One subsystem of Path2Models BMID000000142074, a genome-scale metabolic model of Chlamydophila psittaci (strain ATCC VR-125 / 6BC): 2 reactions and 1 gene.
The model assigns no subsystems; reactions are grouped by the KEGG pathway of their KEGG reaction, so a group may be only a fragment of its pathway. Arrows are two-way because the pipeline did not curate directions.

1. acetaldehyde:NAD+ oxidoreductase (CoA-acetylating), EC 1.2.1.10
   H(+) + NADH(2-) + acetyl-CoA(4-) ⇌ CoA + acetaldehyde + NAD(+)  (intracellular)

2. L-Phenylalanine:2-oxoglutarate aminotransferase, EC 2.6.1.1, 2.6.1.24, 2.6.1.42, 2.6.1.5, 2.6.1.57, 2.6.1.58, 2.6.1.60, 2.6.1.7, 2.6.1.9
   2-oxoglutarate + L-phenylalanine ⇌ keto-phenylpyruvate + L-glutamate  (intracellular)
   Genes: MetaCyc_GC1A_311_MONOMER

Subsystem: Phenylalanine metabolism